Dioxin degradation in Staphylococcus aureus subsp. aureus MSHR1132
Subsystem of Path2Models BMID000000141448, a genome-scale metabolic model of Staphylococcus aureus subsp. aureus MSHR1132. It holds 2 reactions and 2 genes.
The model assigns no subsystems; reactions are grouped by the KEGG pathway of their KEGG reaction, so a group may be only a fragment of its pathway. Arrows are two-way because the pipeline did not curate directions.

1. acetaldehyde:NAD+ oxidoreductase (CoA-acetylating) (MNXR353_i), EC 1.2.1.10
   H(+) + NADH(2-) + acetyl-CoA(4-) <-> CoA + acetaldehyde + NAD(+)  (intracellular)
   Genes: adhE [SAMSHR1132_01220]
   KEGG R00228

2. R03966 (MNXR59574_i), EC 5.3.2.-, 5.3.2.6
   (3E)-2-oxohex-3-enedioate <-> (3E)-2-oxohex-3-enedioate  (intracellular)
   Genes: SAMSHR1132_RS06330 [SAMSHR1132_12060]
   KEGG R03966

Genes: SAMSHR1132_RS06330, adhE